Polyketide sugar unit biosynthesis in an organism or community that the file does not name
Subsystem of Lcrispatus_draftGEM_v4 (V-Varga/Vaginomics__GEMs_MCMM), a genome-scale metabolic model of an organism or community that the file does not name. It holds 4 reactions and 8 genes.

1. dTTP alpha D glucose 1 phosphate thymidylyltransferase (R02328), EC 2.7.7.24
   D Glucose 1 phosphate + dTTP <=> Diphosphate + dTDP_glucose  (system)
   Genes: LCRIS_01735 or Lcrispatus_WP_158182106.1
   Note: Included by getKEGGModelForOrganism (without HMMs)

2. dTDPglucose 4 6 hydro lyase (R06513), EC 4.2.1.46
   dTDP_glucose <=> H2O + dTDP 4 oxo 6 deoxy D glucose  (system)
   Genes: LCRIS_01736 or Lcrispatus_WP_072748802.1
   Note: Included by getKEGGModelForOrganism (without HMMs)

3. dTDP 4 dehydro 6 deoxy alpha D glucose 3 5 epimerase (R06514), EC 5.1.3.13
   dTDP 4 oxo 6 deoxy D glucose <=> dTDP 4 dehydro beta L rhamnose  (system)
   Genes: LCRIS_01734 or Lcrispatus_WP_158182105.1
   Note: Included by getKEGGModelForOrganism (without HMMs)

4. dTDP beta L rhamnose NADP 4 oxidoreductase (R02777), EC 1.1.1.133
   NADP + dTDP L rhamnose <=> NADPH + H + dTDP 4 dehydro beta L rhamnose  (system)
   Genes: LCRIS_01733 or Lcrispatus_WP_158182104.1
   Note: Included by getKEGGModelForOrganism (without HMMs)